# Metabolic pathways - Burkholderia seminalis (part 4 of 10)
KEGG pathway bsem01100
Organism: Burkholderia seminalis (Prokaryotes > Bacteria > Betaproteobacteria > Burkholderia)
The steps and any description are KEGG's general ones. This genome's genes are matched to them by orthology.

Homoprotocatechuate degradation, homoprotocatechuate => 2-oxohept-3-enedioate (module M00533, complete in this genome):
Step 5: 2-Hydroxyhepta-2,4-dienedioate <=> 2-Oxohept-3-enedioate. 2-Oxohept-3-enedioate <=> 2-Hydroxyhepta-2,4-dienedioate (R04134, EC 5.3.3.-). Catalysed by 5-oxopent-3-ene-1,2,5-tricarboxylate decarboxylase / 2-hydroxyhepta-2,4-diene-1,7-dioate isomerase: WJ12_26630, WJ12_26635.

Galactonate degradation, De Ley-Doudoroff pathway, galactonate => glycerate-3P (module M00552, complete in this genome):
Step 1: D-Galactonate <=> 2-Dehydro-3-deoxy-D-galactonate. D-Galactonate <=> 2-Dehydro-3-deoxy-D-galactonate + H2O (R03033, EC 4.2.1.6). Catalysed by galactonate dehydratase: WJ12_13380.
Step 2: 2-Dehydro-3-deoxy-D-galactonate <=> 2-Dehydro-3-deoxy-6-phospho-D-galactonate. ATP + 2-Dehydro-3-deoxy-D-galactonate <=> ADP + 2-Dehydro-3-deoxy-6-phospho-D-galactonate (R03387, EC 2.7.1.58). Catalysed by 2-dehydro-3-deoxygalactonokinase: WJ12_02710.
Step 3: 2-Dehydro-3-deoxy-6-phospho-D-galactonate <=> D-Glyceraldehyde 3-phosphate. 2-Dehydro-3-deoxy-6-phospho-D-galactonate <=> Pyruvate + D-Glyceraldehyde 3-phosphate (R01064, EC 4.1.2.21). Catalysed by 2-dehydro-3-deoxyphosphogalactonate aldolase: WJ12_02715.
Step 4: D-Glyceraldehyde 3-phosphate <=> 3-Phospho-D-glyceroyl phosphate. Reaction R01061 (gapA), as in step 6 of module M00001.
Step 5: 3-Phospho-D-glyceroyl phosphate <=> 3-Phospho-D-glycerate. Reaction R01512 (WJ12_13175), as in step 7 of module M00001.

Arginine succinyltransferase pathway, arginine => glutamate (module M00879, complete in this genome):
Step 1: L-Arginine <=> N2-Succinyl-L-arginine. Succinyl-CoA + L-Arginine <=> CoA + N2-Succinyl-L-arginine (R00832, EC 2.3.1.109). Catalysed by arginine N-succinyltransferase: WJ12_05795, WJ12_05800.
Step 2: N2-Succinyl-L-arginine <=> N2-Succinyl-L-ornithine. N2-Succinyl-L-arginine + 2 H2O <=> N2-Succinyl-L-ornithine + CO2 + 2 Ammonia (R04189, EC 3.5.3.23). Catalysed by succinylarginine dihydrolase: WJ12_05810.
Step 3: N2-Succinyl-L-ornithine <=> N-Succinyl-L-glutamate 5-semialdehyde. N2-Succinyl-L-ornithine + 2-Oxoglutarate <=> N-Succinyl-L-glutamate 5-semialdehyde + L-Glutamate (R04217, EC 2.6.1.81). Catalysed by succinylornithine aminotransferase: WJ12_05790.
Step 4: N-Succinyl-L-glutamate 5-semialdehyde <=> N-Succinyl-L-glutamate. N-Succinyl-L-glutamate 5-semialdehyde + NAD+ + H2O <=> N-Succinyl-L-glutamate + NADH + H+ (R05049, EC 1.2.1.71). Catalysed by succinylglutamic semialdehyde dehydrogenase: astD (WJ12_05805).
Step 5: N-Succinyl-L-glutamate <=> L-Glutamate. N-Succinyl-L-glutamate + H2O <=> L-Glutamate + Succinate (R00411, EC 3.5.1.96). Catalysed by succinylglutamate desuccinylase: WJ12_05815.

Molybdenum cofactor biosynthesis, GTP => molybdenum cofactor (module M00880, complete in this genome):
Step 1: GTP <=> (8S)-3',8-Cyclo-7,8-dihydroguanosine 5'-triphosphate. GTP + S-Adenosyl-L-methionine + Reduced acceptor <=> (8S)-3',8-Cyclo-7,8-dihydroguanosine 5'-triphosphate + 5'-Deoxyadenosine + L-Methionine + Acceptor (R09394, EC 4.1.99.22). Catalysed by GTP 3',8-cyclase: WJ12_05175, WJ12_08840, WJ12_17325.
Step 2: (8S)-3',8-Cyclo-7,8-dihydroguanosine 5'-triphosphate <=> Precursor Z. (8S)-3',8-Cyclo-7,8-dihydroguanosine 5'-triphosphate + H2O <=> Precursor Z + Diphosphate (R11372, EC 4.6.1.17). Catalysed by cyclic pyranopterin monophosphate synthase: moaC (WJ12_13225).
Step 3: Precursor Z <=> Molybdopterin. Precursor Z + 2 Thiocarboxy-[sulfur-carrier protein] <=> Molybdopterin + 2 Sulfur-carrier protein (R09395, EC 2.8.1.12). Catalysed by molybdopterin synthase catalytic subunit: WJ12_09275, WJ12_17330.
Step 4: Molybdopterin <=> Adenylated molybdopterin. ATP + Molybdopterin <=> Diphosphate + Adenylated molybdopterin (R09726, EC 2.7.7.75). Catalysed by molybdopterin adenylyltransferase: WJ12_05020.
Step 5: Adenylated molybdopterin <=> Molybdoenzyme molybdenum cofactor. Adenylated molybdopterin + Molybdate <=> Molybdoenzyme molybdenum cofactor + AMP + H2O (R09735, EC 2.10.1.1). Catalysed by molybdopterin molybdotransferase: WJ12_05165, WJ12_09285, WJ12_17320, WJ12_17385.

Adenine ribonucleotide biosynthesis, IMP => ADP,ATP (module M00049, complete in this genome):
Step 1: IMP <=> N6-(1,2-Dicarboxyethyl)-AMP. GTP + IMP + L-Aspartate <=> GDP + Orthophosphate + N6-(1,2-Dicarboxyethyl)-AMP (R01135, EC 6.3.4.4). Catalysed by adenylosuccinate synthase: WJ12_09030, WJ12_18880.
Step 2: N6-(1,2-Dicarboxyethyl)-AMP <=> AMP. N6-(1,2-Dicarboxyethyl)-AMP <=> Fumarate + AMP (R01083, EC 4.3.2.2). Catalysed by adenylosuccinate lyase: WJ12_02950.
Step 3: AMP <=> ADP. ATP + AMP <=> 2 ADP (R00127, EC 2.7.4.3). Catalysed by adenylate kinase: WJ12_12800.
Step 4: ADP <=> ATP. ATP + NDP <=> ADP + Nucleoside triphosphate (R00331, EC 2.7.4.6). Catalysed by nucleoside-diphosphate kinase: WJ12_09100.

Polyamine biosynthesis, arginine => agmatine => putrescine => spermidine (module M00133, complete in this genome):
Step 1: L-Arginine <=> Agmatine. L-Arginine <=> Agmatine + CO2 (R00566, EC 4.1.1.19). Catalysed by arginine decarboxylase: WJ12_12230, WJ12_25475.
Step 2: Agmatine <=> Putrescine. Agmatine + H2O <=> Putrescine + Urea (R01157, EC 3.5.3.11). Catalysed by agmatinase: WJ12_06095, WJ12_19190, WJ12_29205.
Step 3: New starting compound: S-Adenosyl-L-methionine <=> S-Adenosylmethioninamine. S-Adenosyl-L-methionine + H+ <=> S-Adenosylmethioninamine + CO2 (R00178, EC 4.1.1.50). Catalysed by S-adenosylmethionine decarboxylase: WJ12_30490.
Step 4: S-Adenosylmethioninamine + Putrescine <=> Spermidine. S-Adenosylmethioninamine + Putrescine <=> 5'-Methylthioadenosine + Spermidine (R01920, EC 2.5.1.16). Catalysed by spermidine synthase: WJ12_02805, WJ12_16645, WJ12_30510.

CMP-KDO biosynthesis, ribulose-5P => CMP-KDO (module M00063, complete in this genome):
Step 1: D-Ribulose 5-phosphate <=> D-Arabinose 5-phosphate. D-Arabinose 5-phosphate <=> D-Ribulose 5-phosphate (R01530, EC 5.3.1.13). Catalysed by arabinose-5-phosphate isomerase: WJ12_13995, WJ12_18515.
Step 2: D-Arabinose 5-phosphate <=> 3-Deoxy-D-manno-octulosonate 8-phosphate. 3-Deoxy-D-manno-octulosonate 8-phosphate + Orthophosphate <=> Phosphoenolpyruvate + D-Arabinose 5-phosphate + H2O (R03254, EC 2.5.1.55). Catalysed by 2-dehydro-3-deoxyphosphooctonate aldolase (KDO 8-P synthase): WJ12_10630, WJ12_18530.
Step 3: 3-Deoxy-D-manno-octulosonate 8-phosphate <=> 3-Deoxy-D-manno-octulosonate. 3-Deoxy-D-manno-octulosonate 8-phosphate + H2O <=> 3-Deoxy-D-manno-octulosonate + Orthophosphate (R03350, EC 3.1.3.45). Catalysed by 3-deoxy-D-manno-octulosonate 8-phosphate phosphatase (KDO 8-P phosphatase): WJ12_14000, WJ12_18525.
Step 4: 3-Deoxy-D-manno-octulosonate <=> CMP-3-deoxy-D-manno-octulosonate. CTP + 3-Deoxy-D-manno-octulosonate <=> Diphosphate + CMP-3-deoxy-D-manno-octulosonate (R03351, EC 2.7.7.38). Catalysed by 3-deoxy-manno-octulosonate cytidylyltransferase (CMP-KDO synthetase): WJ12_12795, WJ12_18520.

Entner-Doudoroff pathway, glucose-6P => glyceraldehyde-3P + pyruvate (module M00008, complete in this genome):
Step 1: beta-D-Glucose 6-phosphate <=> D-Glucono-1,5-lactone 6-phosphate. Reaction R02736 (WJ12_04425, WJ12_32915), as in step 1 of module M00004.
Step 2: D-Glucono-1,5-lactone 6-phosphate <=> 6-Phospho-D-gluconate. Reaction R02035 (WJ12_04420, WJ12_11000, WJ12_11760), as in step 2 of module M00004.
Step 3: 6-Phospho-D-gluconate <=> 2-Dehydro-3-deoxy-6-phospho-D-gluconate. 6-Phospho-D-gluconate <=> 2-Dehydro-3-deoxy-6-phospho-D-gluconate + H2O (R02036, EC 4.2.1.12). Catalysed by phosphogluconate dehydratase: WJ12_02920.
Step 4: 2-Dehydro-3-deoxy-6-phospho-D-gluconate <=> D-Glyceraldehyde 3-phosphate + Pyruvate (R05605, EC 4.1.2.14). Catalysed by 2-dehydro-3-deoxyphosphogluconate aldolase / (4S)-4-hydroxy-2-oxoglutarate aldolase: WJ12_02925.

Assimilatory sulfate reduction, sulfate => H2S (module M00176, complete in this genome):
Step 1: Sulfate <=> Adenylyl sulfate. ATP + Sulfate <=> Diphosphate + Adenylyl sulfate (R00529, EC 2.7.7.4). Catalysed by sulfate adenylyltransferase subunit 1: WJ12_12425; sulfate adenylyltransferase subunit 2: WJ12_12430.
Step 2: Adenylyl sulfate <=> 3'-Phosphoadenylyl sulfate. ATP + Adenylyl sulfate <=> ADP + 3'-Phosphoadenylyl sulfate (R00509, EC 2.7.1.25). Catalysed by adenylylsulfate kinase: WJ12_10900.
Step 3: 3'-Phosphoadenylyl sulfate <=> Sulfite. Thioredoxin + 3'-Phosphoadenylyl sulfate <=> Thioredoxin disulfide + Sulfite + Adenosine 3',5'-bisphosphate (R02021, EC 1.8.4.8). Catalysed by phosphoadenosine phosphosulfate reductase: WJ12_12435.
Step 4: Sulfite <=> Hydrogen sulfide. Hydrogen sulfide + 3 NADP+ + 3 H2O <=> Sulfite + 3 NADPH + 3 H+ (R00858, EC 1.8.1.2). Catalysed by sulfite reductase (NADPH) flavoprotein alpha-component: WJ12_28335; sulfite reductase (NADPH) hemoprotein beta-component: WJ12_12445, WJ12_28280.

Glycine cleavage system (module M00621, complete in this genome):
Step 1: Glycine + Lipoylprotein <=> [Protein]-S8-aminomethyldihydrolipoyllysine + CO2 (R03425, EC 1.4.4.2). Catalysed by glycine cleavage system P protein (glycine dehydrogenase): WJ12_00745.
Step 2: [Protein]-S8-aminomethyldihydrolipoyllysine + Tetrahydrofolate <=> Dihydrolipoylprotein + 5,10-Methylenetetrahydrofolate + Ammonia (R04125, EC 2.1.2.10). Catalysed by glycine cleavage system T protein (aminomethyltransferase): WJ12_00755.
Step 3: Dihydrolipoylprotein <=> Lipoylprotein. Dihydrolipoylprotein + NAD+ <=> Lipoylprotein + NADH + H+ (R03815, EC 1.8.1.4). Catalysed by dihydrolipoyl dehydrogenase: WJ12_06080, WJ12_07445, WJ12_10760.
Step 4: From the substrate of step 2: Glycine + Tetrahydrofolate <=> Ammonia + 5,10-Methylenetetrahydrofolate. Glycine + Tetrahydrofolate + NAD+ <=> 5,10-Methylenetetrahydrofolate + Ammonia + CO2 + NADH + H+ (R01221, EC 1.4.1.27). Catalysed by glycine cleavage system P protein (glycine dehydrogenase): WJ12_00745; dihydrolipoyl dehydrogenase: WJ12_06080, WJ12_07445, WJ12_10760; glycine cleavage system T protein (aminomethyltransferase): WJ12_00755; glycine cleavage system H protein: WJ12_00750.

Catechol ortho-cleavage, catechol => 3-oxoadipate (module M00568, complete in this genome):
Step 1: Catechol <=> cis,cis-Muconate. Catechol + Oxygen <=> cis,cis-Muconate (R00817, EC 1.13.11.1). Catalysed by catechol 1,2-dioxygenase: WJ12_16765, WJ12_24025.
Step 2: cis,cis-Muconate <=> (S)-5-Oxo-2,5-dihydrofuran-2-acetate (R06989, EC 5.5.1.1). Catalysed by muconate cycloisomerase: WJ12_16770, WJ12_24030.
Step 3: (S)-5-Oxo-2,5-dihydrofuran-2-acetate <=> 2-Oxo-2,3-dihydrofuran-5-acetate (R06990, EC 5.3.3.4). Catalysed by muconolactone D-isomerase: WJ12_24020.
Step 4: 2-Oxo-2,3-dihydrofuran-5-acetate <=> 3-Oxoadipate. 2-Oxo-2,3-dihydrofuran-5-acetate + H2O <=> 3-Oxoadipate (R02991, EC 3.1.1.24). Catalysed by 3-oxoadipate enol-lactonase: WJ12_20870.

Leucine biosynthesis, 2-oxoisovalerate => 2-oxoisocaproate (module M00432, complete in this genome):
Step 1: 3-Methyl-2-oxobutanoic acid + Acetyl-CoA <=> alpha-Isopropylmalate. alpha-Isopropylmalate + CoA <=> Acetyl-CoA + 3-Methyl-2-oxobutanoic acid + H2O (R01213, EC 2.3.3.13). Catalysed by 2-isopropylmalate synthase: WJ12_11445, WJ12_14130, WJ12_21445.
Step 2: alpha-Isopropylmalate => (2R,3S)-3-Isopropylmalate. alpha-Isopropylmalate <=> 2-Isopropylmaleate + H2O (R03968, EC 4.2.1.33). Catalysed by 3-isopropylmalate/(R)-2-methylmalate dehydratase large subunit: WJ12_20965, WJ12_21005, WJ12_25185; 3-isopropylmalate/(R)-2-methylmalate dehydratase small subunit: WJ12_20970, WJ12_25195. Then: (2R,3S)-3-Isopropylmalate <=> 2-Isopropylmaleate + H2O (R04001, EC 4.2.1.33). Catalysed by 3-isopropylmalate/(R)-2-methylmalate dehydratase large subunit: WJ12_20965, WJ12_21005, WJ12_25185; 3-isopropylmalate/(R)-2-methylmalate dehydratase small subunit: WJ12_20970, WJ12_25195.
Step 3: (2R,3S)-3-Isopropylmalate <=> 4-Methyl-2-oxopentanoate. (2R,3S)-3-Isopropylmalate + NAD+ <=> (2S)-2-Isopropyl-3-oxosuccinate + NADH + H+ (R04426, EC 1.1.1.85). Catalysed by 3-isopropylmalate dehydrogenase: WJ12_20950, WJ12_25200. Then: 4-Methyl-2-oxopentanoate + CO2 <=> (2S)-2-Isopropyl-3-oxosuccinate (R01652). Non-enzymatic.

Fatty acid biosynthesis, initiation (module M00082, complete in this genome):
Step 1: Acetyl-CoA <=> Malonyl-CoA. ATP + Acetyl-CoA + HCO3- <=> ADP + Orthophosphate + Malonyl-CoA (R00742, EC 6.4.1.2). Catalysed by acetyl-CoA carboxylase, biotin carboxylase subunit: WJ12_02645; acetyl-CoA carboxylase carboxyl transferase subunit alpha: WJ12_10475; acetyl-CoA carboxylase carboxyl transferase subunit beta: WJ12_25245; acetyl-CoA carboxylase biotin carboxyl carrier protein: WJ12_02650.
Step 2: Malonyl-CoA <=> Malonyl-[acyl-carrier protein]. Malonyl-CoA + Acyl-carrier protein <=> CoA + Malonyl-[acyl-carrier protein] (R01626, EC 2.3.1.39). Catalysed by [acyl-carrier-protein] S-malonyltransferase: WJ12_05235, WJ12_06265.
Step 3: From the substrate of step 1: Acetyl-CoA <=> Acetyl-[acyl-carrier protein]. Reaction R01624. No gene is listed for this step.
Step 4: Acetyl-[acyl-carrier protein] + Malonyl-[acyl-carrier protein] <=> Acetoacetyl-[acp]. Reaction R04355 (WJ12_13840, WJ12_05250), as in step 1 of module M00083.
- Alternative to steps 3-4: Acetyl-CoA + Malonyl-[acyl-carrier protein] <=> Acetoacetyl-[acp]. Acetyl-CoA + Malonyl-[acyl-carrier protein] <=> Acetoacetyl-[acp] + CoA + CO2 (R10707, EC 2.3.1.180). Catalysed by 3-oxoacyl-[acyl-carrier-protein] synthase III: WJ12_05230.

Pyrrolnitrin biosynthesis, tryptophan => pyrrolnitrin (module M00790, complete in this genome):
Step 1: L-Tryptophan <=> 7-Chloro-L-tryptophan. L-Tryptophan + FADH2 + Cl- + Oxygen + H+ <=> 7-Chloro-L-tryptophan + FAD + 2 H2O (R09570, EC 1.14.19.9). Catalysed by tryptophan 7-halogenase: WJ12_18250.
Step 2: 7-Chloro-L-tryptophan <=> Monodechloroaminopyrrolnitrin. 7-Chloro-L-tryptophan + Oxygen <=> Monodechloroaminopyrrolnitrin + CO2 + 2 H2O (R11105). Catalysed by monodechloroaminopyrrolnitrin synthase: WJ12_18245.
Step 3: Monodechloroaminopyrrolnitrin <=> Aminopyrrolnitrin. Monodechloroaminopyrrolnitrin + FADH2 + Cl- + Oxygen + H+ <=> Aminopyrrolnitrin + FAD + 2 H2O (R11106, EC 1.14.19.-). Catalysed by tetracycline 7-halogenase / FADH2 O2-dependent halogenase: WJ12_18240.
Step 4: Aminopyrrolnitrin <=> Pyrrolnitrin. Aminopyrrolnitrin + 2 NADPH + 2 Oxygen + 2 H+ <=> Pyrrolnitrin + 2 NADP+ + 2 H2O (R11107, EC 1.14.13.-). Catalysed by aminopyrrolnitrin oxygenase: WJ12_18235.

dTDP-L-Rha biosynthesis, Glc-1P => dTDP-L-Rha (module M00793, complete in this genome):
Step 1: D-Glucose 1-phosphate <=> dTDP-glucose. dTTP + D-Glucose 1-phosphate <=> Diphosphate + dTDP-glucose (R02328, EC 2.7.7.24). Catalysed by glucose-1-phosphate thymidylyltransferase: WJ12_03485, WJ12_03980, WJ12_16005.
Step 2: dTDP-glucose <=> dTDP-4-oxo-6-deoxy-D-glucose. dTDP-glucose <=> dTDP-4-oxo-6-deoxy-D-glucose + H2O (R06513, EC 4.2.1.46). Catalysed by dTDP-glucose 4,6-dehydratase: WJ12_03480, WJ12_03975, WJ12_15990.
Step 3: dTDP-4-oxo-6-deoxy-D-glucose <=> dTDP-4-dehydro-beta-L-rhamnose (R06514, EC 5.1.3.13). Catalysed by dTDP-4-dehydrorhamnose 3,5-epimerase: WJ12_03985, WJ12_16000.
Step 4: dTDP-4-dehydro-beta-L-rhamnose <=> dTDP-L-rhamnose. dTDP-L-rhamnose + NADP+ <=> dTDP-4-dehydro-beta-L-rhamnose + NADPH + H+ (R02777, EC 1.1.1.133). Catalysed by dTDP-4-dehydrorhamnose reductase: WJ12_03990, WJ12_15995, WJ12_19310.

Lipoic acid biosynthesis, plants and bacteria, octanoyl-ACP => dihydrolipoyl-E2/H (module M00881, complete in this genome):
Step 1: Octanoyl-[acp] <=> [Lipoyl-carrier protein E2]-N6-octanoyl-L-lysine. Octanoyl-[acp] + Lipoyl-carrier protein E2 <=> [Lipoyl-carrier protein E2]-N6-octanoyl-L-lysine + Acyl-carrier protein (R12427, EC 2.3.1.181). Catalysed by lipoyl(octanoyl) transferase: WJ12_14500.
Step 2: [Lipoyl-carrier protein E2]-N6-octanoyl-L-lysine <=> Enzyme N6-(dihydrolipoyl)lysine. [Lipoyl-carrier protein E2]-N6-octanoyl-L-lysine + [Fe-S] cluster scaffold protein carrying a [4Fe-4S]2+ cluster + 2 S-Adenosyl-L-methionine + 2 Reduced [2Fe-2S] ferredoxin + 8 H+ <=> Enzyme N6-(dihydrolipoyl)lysine + [Fe-S] cluster scaffold protein + 2 Hydrogen sulfide + 4 Fe2+ + 2 L-Methionine + 2 5'-Deoxyadenosine + 2 Oxidized [2Fe-2S] ferredoxin (R12423, EC 2.8.1.8). Catalysed by lipoyl synthase: WJ12_09205, WJ12_14495.
Step 3: From the substrate of step 1: Octanoyl-[acp] <=> [Glycine cleavage system H]-N6-octanoyl-L-lysine. Octanoyl-[acp] + Glycine cleavage system H <=> [Glycine cleavage system H]-N6-octanoyl-L-lysine + Acyl-carrier protein (R12428, EC 2.3.1.181). Catalysed by lipoyl(octanoyl) transferase: WJ12_14500.
Step 4: [Glycine cleavage system H]-N6-octanoyl-L-lysine <=> Dihydrolipoylprotein. [Glycine cleavage system H]-N6-octanoyl-L-lysine + [Fe-S] cluster scaffold protein carrying a [4Fe-4S]2+ cluster + 2 S-Adenosyl-L-methionine + 2 Reduced [2Fe-2S] ferredoxin + 8 H+ <=> Dihydrolipoylprotein + [Fe-S] cluster scaffold protein + 2 Hydrogen sulfide + 4 Fe2+ + 2 L-Methionine + 2 5'-Deoxyadenosine + 2 Oxidized [2Fe-2S] ferredoxin (R12424, EC 2.8.1.8). Catalysed by lipoyl synthase: WJ12_09205, WJ12_14495.

Hydroxyproline degradation, trans-4-hydroxy-L-proline => 2-oxoglutarate (module M00948, complete in this genome):
Step 1: Hydroxyproline <=> cis-4-Hydroxy-D-proline (R03296, EC 5.1.1.8). Catalysed by 4-hydroxyproline epimerase: WJ12_26185.
Step 2: cis-4-Hydroxy-D-proline <=> 1-Pyrroline-4-hydroxy-2-carboxylate. cis-4-Hydroxy-D-proline + Acceptor <=> 1-Pyrroline-4-hydroxy-2-carboxylate + Reduced acceptor (R11428, EC 1.5.99.-). Catalysed by D-hydroxyproline dehydrogenase subunit beta: WJ12_26190; D-hydroxyproline dehydrogenase subunit alpha: WJ12_26200; D-hydroxyproline dehydrogenase subunit gamma: WJ12_19605, WJ12_26195.
Step 3: 1-Pyrroline-4-hydroxy-2-carboxylate <=> 2,5-Dioxopentanoate. 1-Pyrroline-4-hydroxy-2-carboxylate + H2O <=> 2,5-Dioxopentanoate + Ammonia (R02280, EC 3.5.4.22). Catalysed by 1-pyrroline-4-hydroxy-2-carboxylate deaminase: WJ12_26175.
Step 4: 2,5-Dioxopentanoate <=> 2-Oxoglutarate. 2,5-Dioxopentanoate + NADP+ + H2O <=> 2-Oxoglutarate + NADPH + H+ (R00264, EC 1.2.1.26, 1.2.1.3). Catalysed by aldehyde dehydrogenase (NAD+): WJ12_08795, WJ12_12160, WJ12_19105, WJ12_19480, WJ12_19840, WJ12_22330; 2,5-dioxopentanoate dehydrogenase: WJ12_26165, WJ12_32630.

Guanine ribonucleotide degradation, GMP => Urate (module M00959, complete in this genome):
Step 1: GMP <=> Guanosine. GMP + H2O <=> Guanosine + Orthophosphate (R01227, EC 3.1.3.5). Catalysed by 5'/3'-nucleotidase: WJ12_09140, WJ12_21750.
Step 2: Guanosine <=> Guanine. Guanosine + Orthophosphate <=> Guanine + alpha-D-Ribose 1-phosphate (R02147, EC 2.4.2.1). Catalysed by purine-nucleoside/S-methyl-5'-thioadenosine phosphorylase / adenosine deaminase: WJ12_08985; purine/pyrimidine-nucleoside phosphorylase: WJ12_28555.
Step 3: Guanine <=> Xanthine. Guanine + H2O <=> Xanthine + Ammonia (R01676, EC 3.5.4.3). Catalysed by guanine deaminase: WJ12_04705.
Step 4: Xanthine <=> Urate. Reaction R02103 (WJ12_03765, WJ12_03770, WJ12_27745), as in step 1 of module M00546.

UDP-MurNAc biosynthesis, anhMurNAc => UDP-MurNAc (module M00996, complete in this genome):
Step 1: 1,6-Anhydro-N-acetyl-beta-muramate <=> N-Acetylmuramic acid 6-phosphate. ATP + 1,6-Anhydro-N-acetyl-beta-muramate + H2O <=> ADP + N-Acetylmuramic acid 6-phosphate (R12755, EC 2.7.1.170). Catalysed by anhydro-N-acetylmuramic acid kinase: WJ12_03035.
Step 2: N-Acetylmuramic acid 6-phosphate <=> N-Acetylmuramate. N-Acetylmuramic acid 6-phosphate + H2O <=> N-Acetylmuramate + Orthophosphate (R11785, EC 3.1.3.105). Catalysed by N-acetyl-D-muramate 6-phosphate phosphatase: WJ12_04805.
Step 3: N-Acetylmuramate <=> N-Acetylmuramic acid alpha-1-phosphate. N-Acetylmuramate + ATP <=> N-Acetylmuramic acid alpha-1-phosphate + ADP (R11024, EC 2.7.1.221). Catalysed by N-acetylmuramate 1-kinase: WJ12_13570.
Step 4: N-Acetylmuramic acid alpha-1-phosphate <=> UDP-N-acetylmuramate. N-Acetylmuramic acid alpha-1-phosphate + UTP <=> UDP-N-acetylmuramate + Diphosphate (R11025, EC 2.7.7.99). Catalysed by N-acetyl-alpha-D-muramate 1-phosphate uridylyltransferase: WJ12_13575.

Serine biosynthesis, glycerate-3P => serine (module M00020, complete in this genome):
Step 1: 3-Phospho-D-glycerate <=> 3-Phosphonooxypyruvate. 3-Phospho-D-glycerate + NAD+ <=> 3-Phosphonooxypyruvate + NADH + H+ (R01513, EC 1.1.1.95). Catalysed by D-3-phosphoglycerate dehydrogenase / 2-oxoglutarate reductase: WJ12_15695, WJ12_28495, WJ12_29665, WJ12_31240.
Step 2: 3-Phosphonooxypyruvate <=> O-Phospho-L-serine. O-Phospho-L-serine + 2-Oxoglutarate <=> 3-Phosphonooxypyruvate + L-Glutamate (R04173, EC 2.6.1.52). Catalysed by phosphoserine aminotransferase: WJ12_04830.
Step 3: O-Phospho-L-serine <=> L-Serine. O-Phospho-L-serine + H2O <=> L-Serine + Orthophosphate (R00582, EC 3.1.3.3). Catalysed by phosphoserine phosphatase: WJ12_08915.

Phenylalanine biosynthesis, chorismate => phenylpyruvate => phenylalanine (module M00024, complete in this genome):
Step 1: Chorismate <=> Prephenate (R01715, EC 5.4.99.5). Catalysed by chorismate mutase: WJ12_04640; chorismate mutase / prephenate dehydratase: WJ12_04835.
Step 2: Prephenate <=> Phenylpyruvate. Prephenate <=> Phenylpyruvate + H2O + CO2 (R01373, EC 4.2.1.51, 4.2.1.91). Catalysed by cyclohexadienyl dehydratase: WJ12_00575; chorismate mutase / prephenate dehydratase: WJ12_04835.
Step 3: Phenylpyruvate <=> L-Phenylalanine. L-Phenylalanine + 2-Oxoglutarate <=> Phenylpyruvate + L-Glutamate (R00694, EC 2.6.1.57, 2.6.1.9). Catalysed by histidinol-phosphate aminotransferase: WJ12_01815, WJ12_14095, WJ12_19750; aromatic-amino-acid transaminase: WJ12_11180, WJ12_27225.

Proline biosynthesis, glutamate => proline (module M00015, complete in this genome):
Step 1: L-Glutamate <=> L-Glutamyl 5-phosphate. ATP + L-Glutamate <=> ADP + L-Glutamyl 5-phosphate (R00239, EC 2.7.2.11). Catalysed by glutamate 5-kinase: WJ12_02555.
Step 2: L-Glutamyl 5-phosphate <=> L-Glutamate 5-semialdehyde. L-Glutamate 5-semialdehyde + Orthophosphate + NADP+ <=> L-Glutamyl 5-phosphate + NADPH + H+ (R03313, EC 1.2.1.41). Catalysed by glutamate-5-semialdehyde dehydrogenase: WJ12_02905.
Step 3: L-Glutamate 5-semialdehyde <=> (S)-1-Pyrroline-5-carboxylate. L-Glutamate 5-semialdehyde <=> (S)-1-Pyrroline-5-carboxylate + H2O (R03314). Non-enzymatic.
Step 4: (S)-1-Pyrroline-5-carboxylate <=> L-Proline. L-Proline + NADP+ <=> (S)-1-Pyrroline-5-carboxylate + NADPH + H+ (R01251, EC 1.5.1.2). Catalysed by pyrroline-5-carboxylate reductase: WJ12_03255.

Acylglycerol degradation (module M00098, complete in this genome):
Step 1: Triacylglycerol <=> 1,2-Diacyl-sn-glycerol. Triacylglycerol + H2O <=> 1,2-Diacyl-sn-glycerol + Fatty acid (R02250, EC 3.1.1.3). Catalysed by triacylglycerol lipase: WJ12_16500, WJ12_24980.
Step 2: 1,2-Diacyl-sn-glycerol <=> 1-Acylglycerol. 1,2-Diacyl-sn-glycerol + H2O <=> 1-Acylglycerol + Fatty acid (R02687, EC 3.1.1.3). Catalysed by triacylglycerol lipase: WJ12_16500, WJ12_24980.
Step 3: 1-Acylglycerol <=> Glycerol. 1-Acylglycerol + H2O <=> Glycerol + Fatty acid (R01351, EC 3.1.1.23). Catalysed by acylglycerol lipase: WJ12_04910.

UDP-Glc biosynthesis, Glc => UDP-Glc (module M00549, complete in this genome):
Step 1: alpha-D-Glucose <=> alpha-D-Glucose 6-phosphate. Reaction R01786 (WJ12_04415), as in step 1 of module M00001.
Step 2: alpha-D-Glucose 6-phosphate <=> D-Glucose 1-phosphate. D-Glucose 1-phosphate <=> alpha-D-Glucose 6-phosphate (R00959, EC 5.4.2.2). Catalysed by phosphomannomutase / phosphoglucomutase: WJ12_04085.
Step 3: D-Glucose 1-phosphate <=> UDP-glucose. UTP + D-Glucose 1-phosphate <=> Diphosphate + UDP-glucose (R00289, EC 2.7.7.9). Catalysed by UTP--glucose-1-phosphate uridylyltransferase: WJ12_07100, WJ12_18495, WJ12_25310.

Betaine biosynthesis, choline => betaine (module M00555, complete in this genome):
Step 1: Choline <=> Betaine aldehyde. Choline + Acceptor <=> Betaine aldehyde + Reduced acceptor (R01025, EC 1.1.99.1). Catalysed by choline dehydrogenase: WJ12_31635.
Step 2: Betaine aldehyde <=> Betaine. Betaine aldehyde + NAD+ + H2O <=> Betaine + NADH + 2 H+ (R02565, EC 1.2.1.8). Catalysed by betaine-aldehyde dehydrogenase: WJ12_22110, WJ12_23505, WJ12_31630. Alternatively: Betaine aldehyde + NADP+ + H2O <=> Betaine + NADPH + 2 H+ (R02566, EC 1.2.1.8). Catalysed by betaine-aldehyde dehydrogenase: WJ12_22110, WJ12_23505, WJ12_31630.

Phosphatidylcholine (PC) biosynthesis, PE => PC (module M00091, complete in this genome):
Step 1: Phosphatidylethanolamine <=> Phosphatidyl-N-methylethanolamine. S-Adenosyl-L-methionine + Phosphatidylethanolamine <=> S-Adenosyl-L-homocysteine + Phosphatidyl-N-methylethanolamine (R02056, EC 2.1.1.17). Catalysed by phosphatidylethanolamine/phosphatidyl-N-methylethanolamine N-methyltransferase: WJ12_21910.
Step 2: Phosphatidyl-N-methylethanolamine <=> Phosphatidyl-N-dimethylethanolamine. S-Adenosyl-L-methionine + Phosphatidyl-N-methylethanolamine <=> S-Adenosyl-L-homocysteine + Phosphatidyl-N-dimethylethanolamine (R03424, EC 2.1.1.71). Catalysed by phosphatidylethanolamine/phosphatidyl-N-methylethanolamine N-methyltransferase: WJ12_21910.
Step 3: Phosphatidyl-N-dimethylethanolamine <=> Phosphatidylcholine. S-Adenosyl-L-methionine + Phosphatidyl-N-dimethylethanolamine <=> S-Adenosyl-L-homocysteine + Phosphatidylcholine (R01320, EC 2.1.1.71). Catalysed by phosphatidylethanolamine/phosphatidyl-N-methylethanolamine N-methyltransferase: WJ12_21910.

Phosphatidylethanolamine (PE) biosynthesis, PA => PS => PE (module M00093, complete in this genome):
Step 1: Phosphatidate <=> CDP-diacylglycerol. CTP + Phosphatidate <=> Diphosphate + CDP-diacylglycerol (R01799, EC 2.7.7.41). Catalysed by phosphatidate cytidylyltransferase: WJ12_06765, WJ12_10110.
Step 2: CDP-diacylglycerol <=> Phosphatidylserine. CDP-diacylglycerol + L-Serine <=> CMP + Phosphatidylserine (R01800, EC 2.7.8.8). Catalysed by CDP-diacylglycerol---serine O-phosphatidyltransferase: WJ12_11450.
Step 3: Phosphatidylserine <=> Phosphatidylethanolamine. Phosphatidylserine <=> Phosphatidylethanolamine + CO2 (R02055, EC 4.1.1.65). Catalysed by phosphatidylserine decarboxylase: WJ12_11455, WJ12_16910.

Arginine biosynthesis, ornithine => arginine (module M00844, complete in this genome):
Step 1: Carbamoyl phosphate + L-Ornithine <=> L-Citrulline. Carbamoyl phosphate + L-Ornithine <=> Orthophosphate + L-Citrulline (R01398, EC 2.1.3.3). Catalysed by ornithine carbamoyltransferase: WJ12_12830.
Step 2: L-Citrulline + L-Aspartate <=> N-(L-Arginino)succinate. ATP + L-Citrulline + L-Aspartate <=> AMP + Diphosphate + N-(L-Arginino)succinate (R01954, EC 6.3.4.5). Catalysed by argininosuccinate synthase: WJ12_23770.
Step 3: N-(L-Arginino)succinate <=> L-Arginine + Fumarate. N-(L-Arginino)succinate <=> Fumarate + L-Arginine (R01086, EC 4.3.2.1). Catalysed by argininosuccinate lyase: WJ12_12215, WJ12_18400.

GDP-Man biosynthesis, Fru-6P => GDP-Man (module M01000, complete in this genome):
Step 1: D-Fructose 6-phosphate <=> D-Mannose 6-phosphate. D-Mannose 6-phosphate <=> D-Fructose 6-phosphate (R00772, EC 5.3.1.8). Catalysed by mannose-1-phosphate guanylyltransferase / mannose-6-phosphate isomerase: WJ12_04015, cpsB (WJ12_18330), cpsB (WJ12_24250), WJ12_26495.
Step 2: D-Mannose 6-phosphate <=> D-Mannose 1-phosphate (R01818, EC 5.4.2.8). Catalysed by phosphomannomutase / phosphoglucomutase: WJ12_04085.
Step 3: D-Mannose 1-phosphate <=> GDP-mannose. GTP + D-Mannose 1-phosphate <=> Diphosphate + GDP-mannose (R00885, EC 2.7.7.13). Catalysed by mannose-1-phosphate guanylyltransferase / mannose-6-phosphate isomerase: WJ12_04015, cpsB, WJ12_26495.

GDP-6-deoxy-Tal biosynthesis, GDP-Man => GDP-6-deoxy-Tal (module M01019, complete in this genome):
Step 1: GDP-mannose <=> GDP-4-dehydro-6-deoxy-D-mannose. GDP-mannose <=> GDP-4-dehydro-6-deoxy-D-mannose + H2O (R00888, EC 4.2.1.47). Catalysed by GDPmannose 4,6-dehydratase: WJ12_04020, WJ12_25280.
Step 2: GDP-4-dehydro-6-deoxy-D-mannose <=> GDP-6-deoxy-D-talose. GDP-6-deoxy-D-talose + NAD+ <=> GDP-4-dehydro-6-deoxy-D-mannose + NADH + H+ (R03396, EC 1.1.1.135). Catalysed by GDP-6-deoxy-D-talose 4-dehydrogenase: WJ12_04025, WJ12_25275. Alternatively: GDP-6-deoxy-D-talose + NADP+ <=> GDP-4-dehydro-6-deoxy-D-mannose + NADPH + H+ (R03398, EC 1.1.1.135). Catalysed by GDP-6-deoxy-D-talose 4-dehydrogenase: WJ12_04025, WJ12_25275.

Cysteine biosynthesis, serine => cysteine (module M00021, complete in this genome):
Step 1: L-Serine <=> O-Acetyl-L-serine. L-Serine + Acetyl-CoA <=> O-Acetyl-L-serine + CoA (R00586, EC 2.3.1.30). Catalysed by serine O-acetyltransferase: WJ12_10510, WJ12_20830, WJ12_22690.
Step 2: O-Acetyl-L-serine + Hydrogen sulfide <=> L-Cysteine. O-Acetyl-L-serine + Hydrogen sulfide <=> L-Cysteine + Acetate (R00897, EC 2.5.1.47). Catalysed by cysteine synthase: WJ12_27785.

Glutathione biosynthesis, glutamate => glutathione (module M00118, complete in this genome):
Step 1: L-Glutamate <=> gamma-L-Glutamyl-L-cysteine. ATP + L-Glutamate + L-Cysteine <=> ADP + Orthophosphate + gamma-L-Glutamyl-L-cysteine (R00894, EC 6.3.2.2). Catalysed by glutamate---cysteine ligase: WJ12_08485, WJ12_14390, WJ12_15805; glutamate---cysteine ligase / carboxylate-amine ligase: WJ12_00385.
Step 2: gamma-L-Glutamyl-L-cysteine <=> Glutathione. ATP + gamma-L-Glutamyl-L-cysteine + Glycine <=> ADP + Orthophosphate + Glutathione (R00497, EC 6.3.2.3). Catalysed by glutathione synthase: WJ12_14385.

Anthranilate degradation, anthranilate => catechol (module M00637, complete in this genome):
Step 1: Anthranilate <=> Catechol. Anthranilate + Oxygen + NADH + H+ <=> Catechol + Ammonia + CO2 + NAD+ (R00823, EC 1.14.12.1). Catalysed by anthranilate 1,2-dioxygenase large subunit: WJ12_24045; anthranilate 1,2-dioxygenase small subunit: WJ12_24050; anthranilate 1,2-dioxygenase ferredoxin component: WJ12_24055; anthranilate 1,2-dioxygenase ferredoxin reductase component: WJ12_24060. Alternatively: Anthranilate + Oxygen + NADPH + H+ <=> Catechol + Ammonia + CO2 + NADP+ (R00825, EC 1.14.12.1). Catalysed by anthranilate 1,2-dioxygenase large subunit: WJ12_24045; anthranilate 1,2-dioxygenase small subunit: WJ12_24050; anthranilate 1,2-dioxygenase ferredoxin component: WJ12_24055; anthranilate 1,2-dioxygenase ferredoxin reductase component: WJ12_24060.

Phosphate acetyltransferase-acetate kinase pathway, acetyl-CoA => acetate (module M00579, complete in this genome):
Step 1: Acetyl-CoA <=> Acetyl phosphate. Acetyl-CoA + Orthophosphate <=> CoA + Acetyl phosphate (R00230, EC 2.3.1.8). Catalysed by phosphate acetyltransferase: WJ12_16215, WJ12_16460.
Step 2: Acetyl phosphate <=> Acetate. ATP + Acetate <=> ADP + Acetyl phosphate (R00315, EC 2.7.2.1). Catalysed by acetate kinase: WJ12_16190, WJ12_16455.

Proline degradation, proline => glutamate (module M00970, complete in this genome):
Step 1: L-Proline <=> (S)-1-Pyrroline-5-carboxylate. L-Proline + Quinone <=> (S)-1-Pyrroline-5-carboxylate + Hydroquinone (R01253, EC 1.5.5.2). Catalysed by RHH-type transcriptional regulator, proline utilization regulon repressor / proline dehydrogenase / delta 1-pyrroline-5-carboxylate dehydrogenase: putA (WJ12_00590).
Step 2: (S)-1-Pyrroline-5-carboxylate <=> L-Glutamate 5-semialdehyde. L-Glutamate 5-semialdehyde <=> (S)-1-Pyrroline-5-carboxylate + H2O (R03314). Non-enzymatic.
Step 3: L-Glutamate 5-semialdehyde <=> L-Glutamate. L-Glutamate 5-semialdehyde + NADP+ + H2O <=> L-Glutamate + NADPH + H+ (R13148, EC 1.2.1.88). Catalysed by RHH-type transcriptional regulator, proline utilization regulon repressor / proline dehydrogenase / delta 1-pyrroline-5-carboxylate dehydrogenase: putA.

Cobalamin biosynthesis, anaerobic, uroporphyrinogen III => sirohydrochlorin => cobyrinate a,c-diamide (module M00924, partly present):
Step 1: Uroporphyrinogen III <=> Precorrin 2. 2 S-Adenosyl-L-methionine + Uroporphyrinogen III <=> 2 S-Adenosyl-L-homocysteine + Precorrin 2 (R03194, EC 2.1.1.107). Catalysed by uroporphyrin-III C-methyltransferase: WJ12_08190, WJ12_12420, WJ12_28355; uroporphyrinogen III methyltransferase / synthase: WJ12_12190.
Step 2: Precorrin 2 <=> Sirohydrochlorin. Reaction R03947. No gene is listed for this step.
Step 3: Sirohydrochlorin <=> Cobalt-sirohydrochlorin. Sirohydrochlorin + Cobalt ion <=> Cobalt-sirohydrochlorin + 2 H+ (R05807, EC 4.99.1.3). Catalysed by sirohydrochlorin cobaltochelatase: WJ12_12415.
Step 4: Cobalt-sirohydrochlorin <=> Cobalt-factor III. Cobalt-sirohydrochlorin + S-Adenosyl-L-methionine <=> Cobalt-factor III + S-Adenosyl-L-homocysteine (R05808, EC 2.1.1.151). Catalysed by precorrin-2/cobalt-factor-2 C20-methyltransferase: WJ12_08275.
Step 5: Cobalt-factor III <=> Cobalt-precorrin 4. S-Adenosyl-L-methionine + Cobalt-factor III + Reduced acceptor <=> S-Adenosyl-L-homocysteine + Cobalt-precorrin 4 + Acceptor (R11580, EC 2.1.1.272). Catalysed by cobalt-precorrin 5A hydrolase / cobalt-factor III methyltransferase / precorrin-3B C17-methyltransferase: WJ12_08270.
Step 6: Cobalt-precorrin 4 <=> Cobalt-precorrin 5A. Cobalt-precorrin 4 + S-Adenosyl-L-methionine <=> Cobalt-precorrin 5A + S-Adenosyl-L-homocysteine (R05810, EC 2.1.1.271). Catalysed by precorrin-4/cobalt-precorrin-4 C11-methyltransferase: WJ12_08305.
Step 7: Cobalt-precorrin 5A <=> Cobalt-precorrin 5B. Cobalt-precorrin 5A + H2O <=> Cobalt-precorrin 5B + Acetaldehyde (R07772, EC 3.7.1.12). Catalysed by cobalt-precorrin 5A hydrolase: WJ12_08185; cobalt-precorrin 5A hydrolase / cobalt-factor III methyltransferase / precorrin-3B C17-methyltransferase: WJ12_08270.
Step 8: Cobalt-precorrin 5B <=> Cobalt-precorrin 6. Cobalt-precorrin 5B + S-Adenosyl-L-methionine <=> Cobalt-precorrin 6 + S-Adenosyl-L-homocysteine (R07773, EC 2.1.1.195). Catalysed by cobalt-precorrin-5B (C1)-methyltransferase: WJ12_08295.
Step 9: Cobalt-precorrin 6 <=> Cobalt-dihydro-precorrin 6. Cobalt-precorrin 6 + NADH + H+ <=> Cobalt-dihydro-precorrin 6 + NAD+ (R05812, EC 1.3.1.106). Catalysed by precorrin-6A/cobalt-precorrin-6A reductase: WJ12_08300.
